Metabolic pathways - Pituophis catenifer annectens (San Diego gophersnake) (part 11 of 12)
KEGG pathway pcae01100
Organism: Pituophis catenifer annectens (San Diego gophersnake) (Eukaryotes > Animals > Reptiles > Squamata)
Projected from a reference pathway through KEGG orthologs, so not all of it need apply to this organism.

## Further reactions
* 5,6-EET <=> 5,6-DHET. 5,6-EET + H2O <=> 5,6-DHET (R07111, EC 3.3.2.10). Catalysed by soluble epoxide hydrolase / lipid-phosphate phosphatase: EPHX2.
* Prostaglandin H2 <=> Prostaglandin I2 (R02267, EC 5.3.99.4). Catalysed by prostacyclin synthase: PTGIS (139314421).
* Prostaglandin D2 <=> Prostaglandin H2. Prostaglandin H2 <=> Prostaglandin D2 (R02266, EC 5.3.99.2). Catalysed by prostaglandin-H2 D-isomerase: 139325720.
* Thromboxane A2 <=> Prostaglandin H2. Prostaglandin H2 <=> Thromboxane A2 (R02268, EC 5.3.99.5). Catalysed by thromboxane-A synthase: TBXAS1 (139319972).
* Nicotinamide-beta-riboside <=> Nicotinamide D-ribonucleotide. Nicotinamide D-ribonucleotide + H2O <=> Nicotinamide-beta-riboside + Orthophosphate (R02323, EC 3.1.3.5). Catalysed by 5'-nucleotidase: NT5C1B, 139310833, NT5C, NT5C2, NT5C1A, NT5M; 5'-nucleotidase: NT5E.
* Nicotinamide D-ribonucleotide <=> NAD+. NAD+ + H2O <=> AMP + Nicotinamide D-ribonucleotide (R00103, EC 3.6.1.22). Catalysed by NAD+ diphosphatase: NUDT12, NUDT13.
* Nicotinamide D-ribonucleotide <=> NAD+. ATP + Nicotinamide D-ribonucleotide <=> Diphosphate + NAD+ (R00137, EC 2.7.7.1, 2.7.7.18). Catalysed by nicotinamide mononucleotide adenylyltransferase: NMNAT2, NMNAT3, NMNAT1.
* Nicotinamide D-ribonucleotide <=> Nicotinamide. Nicotinamide D-ribonucleotide + Diphosphate <=> Nicotinamide + 5-Phospho-alpha-D-ribose 1-diphosphate (R01271, EC 2.4.2.12). Catalysed by nicotinamide phosphoribosyltransferase: NAMPT (139319017).
* Nicotinamide-beta-riboside <=> Nicotinamide D-ribonucleotide. ATP + Nicotinamide-beta-riboside <=> ADP + Nicotinamide D-ribonucleotide (R02324, EC 2.7.1.22). Catalysed by nicotinamide/nicotinate riboside kinase: NMRK1, NMRK2, 139324178.
* Bilirubin <=> Bilirubin beta-diglucuronide. 2 UDP-glucuronate + Bilirubin <=> 2 UDP + Bilirubin beta-diglucuronide (R02389, EC 2.4.1.17). Catalysed by glucuronosyltransferase: 139309074.
* Bilirubin <=> Biliverdin. Bilirubin + NAD+ <=> Biliverdin + NADH + H+ (R02391, EC 1.3.1.24). Catalysed by biliverdin reductase / flavin reductase: BLVRB (139321072).
* Bilirubin <=> Biliverdin. Bilirubin + NADP+ <=> Biliverdin + NADPH + H+ (R02393, EC 1.3.1.24). Catalysed by biliverdin reductase / flavin reductase: BLVRB.
* Cysteamine <=> Hypotaurine. Cysteamine + Oxygen <=> Hypotaurine (R02467, EC 1.13.11.19). Catalysed by cysteamine dioxygenase: ADO (139318278).
* Deoxycytidine <=> Deoxyuridine. Deoxycytidine + H2O <=> Deoxyuridine + Ammonia (R02485, EC 3.5.4.5). Catalysed by cytidine deaminase: CDA.
* Deoxyuridine <=> dUMP. ATP + Deoxyuridine <=> ADP + dUMP (R02099, EC 2.7.1.21). Catalysed by thymidine kinase: TK1, TK2.
* Deoxyuridine <=> dUMP. dUMP + H2O <=> Deoxyuridine + Orthophosphate (R02102, EC 3.1.3.5, 3.1.3.89). Catalysed by 5'-nucleotidase: NT5C1B, 139310833, NT5C, NT5C2, NT5C1A, NT5M; 5'-deoxynucleotidase: HDDC2; 5'-nucleotidase: NT5E.
* Deoxyuridine <=> Uracil. Deoxyuridine + Orthophosphate <=> Uracil + 2-Deoxy-D-ribose 1-phosphate (R02484, EC 2.4.2.3, 2.4.2.4). Catalysed by uridine phosphorylase: UPP2; thymidine phosphorylase: TYMP.
* (R)-Lactaldehyde <=> Methylglyoxal. (R)-Lactaldehyde + NAD+ <=> Methylglyoxal + NADH + H+ (R02527, EC 1.1.1.79). Catalysed by glyoxylate/hydroxypyruvate reductase: GRHPR.
* (R)-S-Lactoylglutathione <=> Methylglyoxal. (R)-S-Lactoylglutathione <=> Glutathione + Methylglyoxal (R02530, EC 4.4.1.5). Catalysed by lactoylglutathione lyase: GLO1 (139321227).
* Prostaglandin F2alpha <=> Prostaglandin E2. Prostaglandin F2alpha + NADP+ <=> Prostaglandin E2 + NADPH + H+ (R02581, EC 1.1.1.184, 1.1.1.189). Catalysed by carbonyl reductase 1: 139316682.
* Prostaglandin E2 <=> Prostaglandin H2. Prostaglandin H2 <=> Prostaglandin E2 (R02265, EC 5.3.99.3). Catalysed by cytosolic prostaglandin-E synthase: PTGES3 (139312790).
* N-Trimethyl-2-aminoethylphosphonate <=> CMP-N-trimethyl-2-aminoethylphosphonate. CTP + N-Trimethyl-2-aminoethylphosphonate <=> Diphosphate + CMP-N-trimethyl-2-aminoethylphosphonate (R02590, EC 2.7.7.15). Catalysed by choline-phosphate cytidylyltransferase: PCYT1B.
* CMP-N-trimethyl-2-aminoethylphosphonate <=> Diacylglyceryl-N-trimethyl-2-aminoethylphosphonate. CMP-N-trimethyl-2-aminoethylphosphonate + 1,2-Diacyl-sn-glycerol <=> CMP + Diacylglyceryl-N-trimethyl-2-aminoethylphosphonate (R04922, EC 2.7.8.2). Catalysed by diacylglycerol cholinephosphotransferase: CHPT1; choline/ethanolamine phosphotransferase: CEPT1.
* beta-D-Fructose 2,6-bisphosphate <=> beta-D-Fructose 6-phosphate. beta-D-Fructose 2,6-bisphosphate + H2O <=> beta-D-Fructose 6-phosphate + Orthophosphate (R02731, EC 3.1.3.46). Catalysed by 6-phosphofructo-2-kinase / fructose-2,6-biphosphatase 3: PFKFB3 (139319976); fructose-2,6-bisphosphatase: TIGAR (139319318).
* beta-D-Fructose 6-phosphate <=> alpha-D-Glucose 6-phosphate. alpha-D-Glucose 6-phosphate <=> beta-D-Fructose 6-phosphate (R02740, EC 5.3.1.9). Catalysed by glucose-6-phosphate isomerase: GPI.
* 2-Deoxy-D-ribose 1-phosphate <=> 2-Deoxy-D-ribose 5-phosphate (R02749, EC 5.4.2.7). Catalysed by phosphoglucomutase / phosphopentomutase: PGM2.
* 2-Deoxy-D-ribose 5-phosphate <=> D-Glyceraldehyde 3-phosphate. 2-Deoxy-D-ribose 5-phosphate <=> D-Glyceraldehyde 3-phosphate + Acetaldehyde (R01066, EC 4.1.2.4). Catalysed by deoxyribose-phosphate aldolase: DERA (139319335).
* 2-Deoxy-D-ribose 5-phosphate <=> Deoxyribose. 2-Deoxy-D-ribose 5-phosphate + ADP <=> Deoxyribose + ATP (R02750, EC 2.7.1.15). Catalysed by ribokinase: RBKS.
* 3-Oxoacyl-[acyl-carrier protein] <=> (3R)-3-Hydroxyacyl-[acyl-carrier protein]. (3R)-3-Hydroxyacyl-[acyl-carrier protein] + NADP+ <=> 3-Oxoacyl-[acyl-carrier protein] + NADPH + H+ (R02767, EC 1.1.1.-). Catalysed by carbonyl reductase 4 / 3-oxoacyl-[acyl-carrier protein] reductase beta subunit: CBR4.
* (3R)-3-Hydroxyacyl-[acyl-carrier protein] <=> trans-2,3-Dehydroacyl-[acyl-carrier protein]. (3R)-3-Hydroxyacyl-[acyl-carrier protein] <=> trans-2,3-Dehydroacyl-[acyl-carrier protein] + H2O (R10208, EC 4.2.1.-). Catalysed by 3-hydroxyacyl-thioester dehydratase, animal type: HTD2.
* P1,P4-Bis(5'-xanthosyl) tetraphosphate <=> XTP. P1,P4-Bis(5'-xanthosyl) tetraphosphate + H2O <=> XTP + Xanthosine 5'-phosphate (R02805, EC 3.6.1.17). Catalysed by bis(5'-nucleosidyl)-tetraphosphatase: NUDT2.
* XTP <=> Xanthosine 5'-phosphate. XTP + H2O <=> Xanthosine 5'-phosphate + Diphosphate (R02720, EC 3.6.1.66). Catalysed by XTP/dITP diphosphohydrolase: ITPA.
* 21-Deoxycortisol <=> Cortisol. 21-Deoxycortisol + [Reduced NADPH---hemoprotein reductase] + Oxygen <=> Cortisol + [Oxidized NADPH---hemoprotein reductase] + H2O (R02838, EC 1.14.14.16). Catalysed by steroid 21-monooxygenase: CYP21A2.
* 5-Hydroxyindoleacetaldehyde <=> Serotonin. Serotonin + H2O + Oxygen <=> 5-Hydroxyindoleacetaldehyde + Ammonia + Hydrogen peroxide (R02908, EC 1.4.3.4). Catalysed by monoamine oxidase: 139316631.
* Pantetheine <=> Pantetheine 4'-phosphate. ATP + Pantetheine <=> ADP + Pantetheine 4'-phosphate (R02971, EC 2.7.1.33). Catalysed by type II pantothenate kinase: 139312173, PANK1, PANK2.
* Leukotriene B4 <=> Leukotriene A4. Leukotriene A4 + H2O <=> Leukotriene B4 (R03057, EC 3.3.2.6). Catalysed by leukotriene-A4 hydrolase: LTA4H (139319013).
* Leukotriene A4 <=> 5(S)-HPETE. 5(S)-HPETE <=> Leukotriene A4 + H2O (R03058, EC 1.13.11.34). Catalysed by arachidonate 5-lipoxygenase: ALOX5 (139314892).
* 5(S)-HPETE <=> Arachidonate. Arachidonate + Oxygen <=> 5(S)-HPETE (R01595, EC 1.13.11.34). Catalysed by arachidonate 5-lipoxygenase: ALOX5.
* 5(S)-HPETE <=> 5(S)-HETE. 2 Glutathione + 5(S)-HPETE <=> Glutathione disulfide + 5(S)-HETE + H2O (R07034, EC 1.11.1.12). Catalysed by phospholipid-hydroperoxide glutathione peroxidase: GPX4.
* Leukotriene C4 <=> Leukotriene A4. Leukotriene A4 + Glutathione <=> Leukotriene C4 (R03059, EC 4.4.1.20). Catalysed by leukotriene-C4 synthase: LTC4S (139312450).
* 3-Mercaptolactate <=> Mercaptopyruvate. 3-Mercaptolactate + NAD+ <=> Mercaptopyruvate + NADH + H+ (R03104, EC 1.1.1.27). Catalysed by L-lactate dehydrogenase: 139309394, LDHB.
* 4-Trimethylammoniobutanal <=> 4-Trimethylammoniobutanoate. 4-Trimethylammoniobutanal + NAD+ + H2O <=> 4-Trimethylammoniobutanoate + NADH + H+ (R03283, EC 1.2.1.3, 1.2.1.47). Catalysed by aldehyde dehydrogenase (NAD+): 139308456, ALDH2; aldehyde dehydrogenase family 9 member A1: 139314897; aldehyde dehydrogenase family 7 member A1: ALDH7A1.
* 4-Trimethylammoniobutanoate <=> Carnitine. 4-Trimethylammoniobutanoate + 2-Oxoglutarate + Oxygen <=> Carnitine + Succinate + CO2 (R02397, EC 1.14.11.1). Catalysed by gamma-butyrobetaine dioxygenase: BBOX1 (139327653).
* Pseudouridine <=> Pseudouridine 5'-phosphate. ATP + Pseudouridine <=> ADP + Pseudouridine 5'-phosphate (R03315, EC 2.7.1.83). Catalysed by pseudouridylate synthase / pseudouridine kinase: 139319518.
* D-myo-Inositol 1,3-bisphosphate <=> Inositol 1-phosphate. D-myo-Inositol 1,3-bisphosphate + H2O <=> Inositol 1-phosphate + Orthophosphate (R03330, EC 3.1.3.64). Catalysed by myotubularin: MTM1.
* Protein lysine <=> Procollagen 5-hydroxy-L-lysine. Protein lysine + 2-Oxoglutarate + Oxygen <=> Procollagen 5-hydroxy-L-lysine + Succinate + CO2 (R03376, EC 1.14.11.4). Catalysed by procollagen-lysine,2-oxoglutarate 5-dioxygenase 1: PLOD1 (139325934); procollagen-lysine,2-oxoglutarate 5-dioxygenase 2: PLOD2 (139318773); lysyl hydroxylase/galactosyltransferase/glucosyltransferase: PLOD3 (139324977).
* Procollagen 5-hydroxy-L-lysine <=> 5-(D-Galactosyloxy)-L-lysine-procollagen. UDP-alpha-D-galactose + Procollagen 5-hydroxy-L-lysine <=> UDP + 5-(D-Galactosyloxy)-L-lysine-procollagen (R03380, EC 2.4.1.50). Catalysed by collagen beta-1,O-galactosyltransferase: COLGALT1 (139310808), COLGALT2 (139313813); lysyl hydroxylase/galactosyltransferase/glucosyltransferase: PLOD3.
* L-Hydroxylysine <=> 5-Phosphooxy-L-lysine. GTP + L-Hydroxylysine <=> GDP + 5-Phosphooxy-L-lysine (R03378, EC 2.7.1.81). Catalysed by hydroxylysine kinase: HYKK (139323997).
* 5-Phosphooxy-L-lysine <=> L-2-Aminoadipate 6-semialdehyde. 5-Phosphooxy-L-lysine + H2O <=> L-2-Aminoadipate 6-semialdehyde + Ammonia + Orthophosphate (R10270, EC 4.2.3.134). Catalysed by 5-phosphonooxy-L-lysine phospho-lyase: 139312457.
* 1-(1-Alkenyl)-sn-glycero-3-phosphoethanolamine <=> sn-Glycero-3-phosphoethanolamine. 1-(1-Alkenyl)-sn-glycero-3-phosphoethanolamine + H2O <=> Aldehyde + sn-Glycero-3-phosphoethanolamine (R03415, EC 3.3.2.2). Catalysed by alkenylglycerophosphocholine hydrolase: TMEM86A (139327575).
* N6,N6,N6-Trimethyl-L-lysine <=> (3S)-3-Hydroxy-N6,N6,N6-trimethyl-L-lysine. N6,N6,N6-Trimethyl-L-lysine + 2-Oxoglutarate + Oxygen <=> (3S)-3-Hydroxy-N6,N6,N6-trimethyl-L-lysine + Succinate + CO2 (R03451, EC 1.14.11.8). Catalysed by trimethyllysine dioxygenase: TMLHE (139322728).
* 1D-myo-Inositol 3,4,5,6-tetrakisphosphate <=> 1D-myo-Inositol 1,3,4,5,6-pentakisphosphate. ATP + 1D-myo-Inositol 3,4,5,6-tetrakisphosphate <=> ADP + 1D-myo-Inositol 1,3,4,5,6-pentakisphosphate (R03479, EC 2.7.1.134). Catalysed by inositol-1,3,4-trisphosphate 5/6-kinase / inositol-tetrakisphosphate 1-kinase: ITPK1.
* Phylloquinone <=> Vitamin K1 epoxide. Phylloquinone + Oxidized dithiothreitol + H2O <=> Vitamin K1 epoxide + Dithiothreitol (R03511, EC 1.17.4.4). Catalysed by vitamin-K-epoxide reductase (warfarin-sensitive): VKORC1L1 (139308525).
* 2-Hydroxyglutarate <=> 2-Oxoglutarate. 2-Hydroxyglutarate + FAD <=> 2-Oxoglutarate + FADH2 (R03534, EC 1.1.99.2). Catalysed by 2-hydroxyglutarate dehydrogenase: L2HGDH (139308212).
* Carbamate <=> Carbamoyl phosphate. ATP + Carbamate <=> ADP + Carbamoyl phosphate (R01395, EC 6.3.5.5). Catalysed by carbamoyl-phosphate synthase / aspartate carbamoyltransferase / dihydroorotase: CAD.
* L-Selenocysteine <=> L-Alanine + Hydrogen selenide. L-Selenocysteine + Reduced acceptor <=> Hydrogen selenide + L-Alanine + Acceptor (R03599, EC 4.4.1.16). Catalysed by selenocysteine lyase: SCLY (139317803).
* Hydrogen selenide <=> Selenophosphoric acid. ATP + Hydrogen selenide + H2O <=> AMP + Selenophosphoric acid + Orthophosphate (R03595, EC 2.7.9.3). Catalysed by selenide, water dikinase: 139312953, SEPHS1 (139319270).
* Selenophosphoric acid <=> L-Selenocysteinyl-tRNA(Sec). O-Phosphoseryl-tRNA(Sec) + Selenophosphoric acid + H2O <=> L-Selenocysteinyl-tRNA(Sec) + 2 Orthophosphate (R08224, EC 2.9.1.2). Catalysed by O-phospho-L-seryl-tRNASec:L-selenocysteinyl-tRNA synthase: SEPSECS (139320098).
* Linoleate <=> Phosphatidylcholine. Phosphatidylcholine + H2O <=> 1-Acyl-sn-glycero-3-phosphocholine + Linoleate (R07064, EC 3.1.1.4). Catalysed by secretory phospholipase A2: 139316949, PLA2G12B, PLA2G12A, PLA2G3, 139322343, PLA2G10, 139325984, 139326054, 139326069, 139326153, 139327168; phospholipase B1, membrane-associated: PLB1; cytosolic phospholipase A2: 139307939, 139307941; HRAS-like suppressor 3: 139322036.
* Glutaminyl-tRNA <=> L-Glutamine. ATP + L-Glutamine + tRNA(Gln) <=> AMP + Diphosphate + Glutaminyl-tRNA (R03652, EC 6.1.1.18). Catalysed by glutaminyl-tRNA synthetase: QARS1 (139312197).
* L-Dopachrome <=> 5,6-Dihydroxyindole-2-carboxylate (R03673, EC 5.3.3.12). Catalysed by dopachrome tautomerase: DCT (139316470).
* 5,6-Dihydroxyindole-2-carboxylate <=> 5,6-Indolequinone-2-carboxylic acid. 2 5,6-Dihydroxyindole-2-carboxylate + Oxygen <=> 2 5,6-Indolequinone-2-carboxylic acid + 2 H2O (R08965, EC 1.14.18.-). Catalysed by tyrosinase-related protein 1: TYRP1 (139311182).
* 5,6-Dihydroxyindole <=> Indole-5,6-quinone. 2 5,6-Dihydroxyindole + Oxygen <=> 2 Indole-5,6-quinone + 2 H2O (R04884, EC 1.14.18.1). Catalysed by tyrosinase: TYR.
* 2-Dehydro-3-deoxy-L-fuconate <=> L-Fuconate. L-Fuconate <=> 2-Dehydro-3-deoxy-L-fuconate + H2O (R03688, EC 4.2.1.68). Catalysed by L-fuconate dehydratase: ENOSF1 (139315871).
* Aminoacetone <=> Methylglyoxal. Aminoacetone + H2O + Oxygen <=> Methylglyoxal + Ammonia + Hydrogen peroxide (R02529, EC 1.4.3.4). Catalysed by monoamine oxidase: 139316631.
* Linoleoyl-CoA <=> gamma-Linolenoyl-CoA. Linoleoyl-CoA + 2 Ferrocytochrome b5 + Oxygen + 2 H+ <=> gamma-Linolenoyl-CoA + 2 Ferricytochrome b5 + 2 H2O (R03814, EC 1.14.19.3). Catalysed by acyl-CoA 6-desaturase (Delta-6 desaturase): 139327498.
* Phylloquinone <=> Phylloquinol. Phylloquinone + NADH + H+ <=> Phylloquinol + NAD+ (R03816, EC 1.6.5.2). Catalysed by NAD(P)H dehydrogenase (quinone): NQO1.
* Tryparedoxin <=> Tryparedoxin disulfide. 2'-Deoxyribonucleoside diphosphate + Tryparedoxin disulfide + H2O <=> Ribonucleoside diphosphate + Tryparedoxin (R08363, EC 1.17.4.1). Catalysed by ribonucleoside-diphosphate reductase subunit M1: RRM1; ribonucleoside-diphosphate reductase subunit M2: RRM2B, RRM2.
* Protein lysine <=> Protein N6-methyl-L-lysine. Protein lysine + S-Adenosyl-L-methionine <=> Protein N6-methyl-L-lysine + S-Adenosyl-L-homocysteine (R03875, EC 2.1.1.354, 2.1.1.355, 2.1.1.356, 2.1.1.357, 2.1.1.359, 2.1.1.360, 2.1.1.361, 2.1.1.364, 2.1.1.367, 2.1.1.370, 2.1.1.371, 2.1.1.60). Catalysed by [histone H3]-lysine9 N-methyltransferase (ecotropic virus integration site 1 protein): MECOM (139318848); [histone H3]-lysine4 N-trimethyltransferase ASH1L: ASH1L (139322300); [histone H3]-lysine4 N-trimethyltransferase MLL1: KMT2A (139323184); [histone H3]-lysine4 N-trimethyltransferase MLL2: KMT2D (139312729); [histone H3]-lysine4 N-trimethyltransferase MLL5: KMT2E (139319726); [histone H3]-lysine9 N-trimethyltransferase SUV39H: SUV39H1 (139310868); [histone H3]-lysine9 N-trimethyltransferase EHMT: EHMT2 (139312093), EHMT1 (139325851); [histone H3]-lysine4 N-trimethyltransferase SETD1: SETD1B (139321585); [histone H3]-lysine36 N-trimethyltransferase: SETD2 (139317369); [histone H3]-lysine36 N-dimethyltransferase NSD2: NSD2 (139316321); [histone H3]-lysine4 N-dimethyltransferase / [histone H3]-lysine27 N-dimethyltransferase: NSD3 (139323033); [histone H3]-lysine4/36 N-trimethyltransferase SMYD: SMYD2 (139320576), SMYD3 (139321679); [histone H3]-lysine79 N-trimethyltransferase: DOT1L (139317029); [histone H4]-lysine20 N-methyltransferase SETD8: KMT5A (139322061); [histone H3]-lysine27 N-trimethyltransferase EZH2: EZH2 (139317497); [histone H3]-lysine4 N-methyltransferase: SETD7 (139320179); [histone H3]-lysine9 N-trimethyltransferase PRDM2: PRDM2 (139325916); [histone H3]-lysine36 N-dimethyltransferase SETMAR: 139309488; [histone H3]-lysine4 N-trimethyltransferase MLL4: KMT2B (139321422); [histone H3]-lysine36 N-dimethyltransferase NSD1: NSD1 (139312401); [histone H3]-lysine9 N-trimethyltransferase SETDB2: SETDB2 (139309117); calmodulin-lysine N-methyltransferase: CAMKMT (139320183); [histone H4]-lysine20 N-methyltransferase PRDM6: PRDM6 (139311295); [histone H3]-lysine4 N-trimethyltransferase PRDM7/9: 139321333; [histone H3]-lysine9 N-methyltransferase: PRDM16 (139326146).
* Protein N6-methyl-L-lysine <=> Protein N6,N6-dimethyl-L-lysine. S-Adenosyl-L-methionine + Protein N6-methyl-L-lysine <=> S-Adenosyl-L-homocysteine + Protein N6,N6-dimethyl-L-lysine (R04866, EC 2.1.1.354, 2.1.1.355, 2.1.1.356, 2.1.1.357, 2.1.1.359, 2.1.1.360, 2.1.1.362, 2.1.1.370, 2.1.1.371, 2.1.1.60). Catalysed by [histone H3]-lysine4 N-trimethyltransferase ASH1L: ASH1L; [histone H3]-lysine4 N-trimethyltransferase MLL1: KMT2A; [histone H3]-lysine4 N-trimethyltransferase MLL2: KMT2D; [histone H3]-lysine4 N-trimethyltransferase MLL5: KMT2E; [histone H3]-lysine9 N-trimethyltransferase SUV39H: SUV39H1; [histone H3]-lysine9 N-trimethyltransferase EHMT: EHMT2, EHMT1; [histone H3]-lysine4 N-trimethyltransferase SETD1: SETD1B; [histone H3]-lysine36 N-trimethyltransferase: SETD2; [histone H3]-lysine36 N-dimethyltransferase NSD2: NSD2; [histone H3]-lysine4 N-dimethyltransferase / [histone H3]-lysine27 N-dimethyltransferase: NSD3; [histone H3]-lysine4/36 N-trimethyltransferase SMYD: SMYD2, SMYD3; [histone H3]-lysine79 N-trimethyltransferase: DOT1L; [histone H4]-N-methyl-L-lysine20 N-methyltransferase: KMT5B (139308689), 139317352, 139317713; [histone H3]-lysine27 N-trimethyltransferase EZH2: EZH2; [histone H3]-lysine9 N-trimethyltransferase PRDM2: PRDM2; [histone H3]-lysine36 N-dimethyltransferase SETMAR: 139309488; [histone H3]-lysine4 N-trimethyltransferase MLL4: KMT2B; [histone H3]-lysine36 N-dimethyltransferase NSD1: NSD1; [histone H3]-lysine9 N-trimethyltransferase SETDB2: SETDB2; calmodulin-lysine N-methyltransferase: CAMKMT; [histone H3]-lysine4 N-trimethyltransferase PRDM7/9: 139321333.
* Protein N6,N6-dimethyl-L-lysine <=> Protein N6,N6,N6-trimethyl-L-lysine. S-Adenosyl-L-methionine + Protein N6,N6-dimethyl-L-lysine <=> S-Adenosyl-L-homocysteine + Protein N6,N6,N6-trimethyl-L-lysine (R04867, EC 2.1.1.354, 2.1.1.355, 2.1.1.356, 2.1.1.359, 2.1.1.360, 2.1.1.366, 2.1.1.60). Catalysed by [histone H3]-lysine4 N-trimethyltransferase ASH1L: ASH1L; [histone H3]-lysine4 N-trimethyltransferase MLL1: KMT2A; [histone H3]-lysine4 N-trimethyltransferase MLL2: KMT2D; [histone H3]-lysine4 N-trimethyltransferase MLL5: KMT2E; [histone H3]-lysine9 N-trimethyltransferase SUV39H: SUV39H1; [histone H3]-lysine9 N-trimethyltransferase EHMT: EHMT2, EHMT1; [histone H3]-N6,N6-dimethyl-lysine9 N-methyltransferase: SETDB1 (139321855); [histone H3]-lysine4 N-trimethyltransferase SETD1: SETD1B; [histone H3]-lysine36 N-trimethyltransferase: SETD2; [histone H3]-lysine36 N-dimethyltransferase NSD2: NSD2; [histone H3]-lysine4 N-dimethyltransferase / [histone H3]-lysine27 N-dimethyltransferase: NSD3; [histone H3]-lysine4/36 N-trimethyltransferase SMYD: SMYD2, SMYD3; [histone H3]-lysine79 N-trimethyltransferase: DOT1L; [histone H3]-lysine27 N-trimethyltransferase EZH2: EZH2; [histone H3]-lysine9 N-trimethyltransferase PRDM2: PRDM2; [histone H3]-lysine4 N-trimethyltransferase MLL4: KMT2B; [histone H3]-lysine36 N-dimethyltransferase NSD1: NSD1; [histone H3]-lysine9 N-trimethyltransferase SETDB2: SETDB2; calmodulin-lysine N-methyltransferase: CAMKMT; [histone H3]-lysine4 N-trimethyltransferase PRDM7/9: 139321333.
* Glutaminyl-tRNA <=> L-Glutamyl-tRNA(Gln). Glutaminyl-tRNA + L-Glutamate + Orthophosphate + ADP <=> L-Glutamyl-tRNA(Gln) + L-Glutamine + ATP + H2O (R03905, EC 6.3.5.7). Catalysed by aspartyl-tRNA(Asn)/glutamyl-tRNA(Gln) amidotransferase subunit A: QRSL1 (139324018); aspartyl-tRNA(Asn)/glutamyl-tRNA(Gln) amidotransferase subunit B: GATB (139320532); aspartyl-tRNA(Asn)/glutamyl-tRNA(Gln) amidotransferase subunit C: GATC (139322336).
* Chondroitin <=> Dermatan (R04104, EC 5.1.3.19). Catalysed by chondroitin-glucuronate 5-epimerase: DSEL (139315911), DSE (139323701).
* 3-Hydroxyisovaleryl-CoA <=> 3-Methylcrotonyl-CoA. 3-Hydroxyisovaleryl-CoA <=> 3-Methylcrotonyl-CoA + H2O (R04137, EC 4.2.1.17). Catalysed by enoyl-CoA hydratase: ECHS1; enoyl-CoA hydratase / 3-hydroxyacyl-CoA dehydrogenase / 3,2-trans-enoyl-CoA isomerase: EHHADH; enoyl-CoA hydratase / long-chain 3-hydroxyacyl-CoA dehydrogenase: HADHA.
* 2-Acyl-1-alkyl-sn-glycero-3-phosphate <=> 1-Alkyl-2-acylglycerol. 2-Acyl-1-alkyl-sn-glycero-3-phosphate + H2O <=> 1-Alkyl-2-acylglycerol + Orthophosphate (R04162, EC 3.1.3.4). Catalysed by phospholipid phosphatase: PLPP2, 139312975, PLPP1, PLPP3.
* Globoside <=> alpha-D-Galactosyl-(1->4)-beta-D-galactosyl-(1->4)-beta-D-glucosyl-(1<->1)-ceramide. alpha-D-Galactosyl-(1->4)-beta-D-galactosyl-(1->4)-beta-D-glucosyl-(1<->1)-ceramide + N-Acetyl-D-galactosamine <=> Globoside + H2O (R04184, EC 3.2.1.52). Catalysed by hexosaminidase: HEXB, HEXA.
* alpha-D-Galactosyl-(1->4)-beta-D-galactosyl-(1->4)-beta-D-glucosyl-(1<->1)-ceramide <=> Lactosylceramide. alpha-D-Galactosyl-(1->4)-beta-D-galactosyl-(1->4)-beta-D-glucosyl-(1<->1)-ceramide + H2O <=> D-Galactose + Lactosylceramide (R03618, EC 3.2.1.22). Catalysed by alpha-galactosidase: GLA.
* (2S,3S)-3-Hydroxy-2-methylbutanoyl-CoA <=> 2-Methylacetoacetyl-CoA. (2S,3S)-3-Hydroxy-2-methylbutanoyl-CoA + NAD+ <=> 2-Methylacetoacetyl-CoA + NADH + H+ (R04203, EC 1.1.1.178, 1.1.1.35). Catalysed by 3-hydroxyacyl-CoA dehydrogenase: HADH; enoyl-CoA hydratase / 3-hydroxyacyl-CoA dehydrogenase / 3,2-trans-enoyl-CoA isomerase: EHHADH; 3-hydroxyacyl-CoA dehydrogenase / 3-hydroxy-2-methylbutyryl-CoA dehydrogenase: HSD17B10 (139310925).
* (2S,3S)-3-Hydroxy-2-methylbutanoyl-CoA <=> 2-Methylbut-2-enoyl-CoA. (2S,3S)-3-Hydroxy-2-methylbutanoyl-CoA <=> 2-Methylbut-2-enoyl-CoA + H2O (R04204, EC 4.2.1.17). Catalysed by enoyl-CoA hydratase: ECHS1; enoyl-CoA hydratase / 3-hydroxyacyl-CoA dehydrogenase / 3,2-trans-enoyl-CoA isomerase: EHHADH; enoyl-CoA hydratase / long-chain 3-hydroxyacyl-CoA dehydrogenase: HADHA.
* 2-Methylbut-2-enoyl-CoA <=> (S)-2-Methylbutanoyl-CoA. (S)-2-Methylbutanoyl-CoA + Acceptor <=> 2-Methylbut-2-enoyl-CoA + Reduced acceptor (R03172, EC 1.3.8.1, 1.3.8.5, 1.3.8.7). Catalysed by butyryl-CoA dehydrogenase: ACADS; acyl-CoA dehydrogenase: ACADM; short-chain 2-methylacyl-CoA dehydrogenase: ACADSB.
* 2-Aminoethylphosphonate <=> CMP-2-aminoethylphosphonate. CTP + 2-Aminoethylphosphonate <=> Diphosphate + CMP-2-aminoethylphosphonate (R04247, EC 2.7.7.14). Catalysed by ethanolamine-phosphate cytidylyltransferase: PCYT2.
* CMP-2-aminoethylphosphonate <=> Diacylglyceryl-2-aminoethylphosphonate. CMP-2-aminoethylphosphonate + 1,2-Diacyl-sn-glycerol <=> CMP + Diacylglyceryl-2-aminoethylphosphonate (R04920, EC 2.7.8.1). Catalysed by ethanolaminephosphotransferase: SELENOI; choline/ethanolamine phosphotransferase: CEPT1.
* trans-3-Hydroxy-L-proline <=> 1-Pyrroline-2-carboxylate. trans-3-Hydroxy-L-proline <=> 1-Pyrroline-2-carboxylate + H2O (R04374, EC 4.2.1.77). Catalysed by trans-L-3-hydroxyproline dehydratase: L3HYPDH (139308173).
* 1-(1-Alkenyl)-sn-glycero-3-phosphoethanolamine <=> O-1-Alk-1-enyl-2-acyl-sn-glycero-3-phosphoethanolamine. Acyl-CoA + 1-(1-Alkenyl)-sn-glycero-3-phosphoethanolamine <=> CoA + O-1-Alk-1-enyl-2-acyl-sn-glycero-3-phosphoethanolamine (R04413, EC 2.3.1.121). Catalysed by lysophospholipid acyltransferase: LPCAT4.
* O-1-Alk-1-enyl-2-acyl-sn-glycero-3-phosphoethanolamine <=> 1-Alkyl-2-acylglycerophosphoethanolamine. 1-Alkyl-2-acylglycerophosphoethanolamine + 2 Ferrocytochrome b5 + Oxygen + 2 H+ <=> O-1-Alk-1-enyl-2-acyl-sn-glycero-3-phosphoethanolamine + 2 Ferricytochrome b5 + 2 H2O (R04571, EC 1.14.19.77). Catalysed by plasmanylethanolamine desaturase: UBE2V1 (139315440).
* O-1-Alk-1-enyl-2-acyl-sn-glycero-3-phosphoethanolamine <=> 1-Alkenyl-2-acylglycerol. O-1-Alk-1-enyl-2-acyl-sn-glycero-3-phosphoethanolamine + CMP <=> 1-Alkenyl-2-acylglycerol + CDP-ethanolamine (R07384, EC 2.7.8.1). Catalysed by ethanolaminephosphotransferase: SELENOI; choline/ethanolamine phosphotransferase: CEPT1.
* O-1-Alk-1-enyl-2-acyl-sn-glycero-3-phosphoethanolamine <=> 2-Acyl-1-(1-alkenyl)-sn-glycero-3-phosphate. O-1-Alk-1-enyl-2-acyl-sn-glycero-3-phosphoethanolamine + H2O <=> 2-Acyl-1-(1-alkenyl)-sn-glycero-3-phosphate + Ethanolamine (R07385, EC 3.1.4.4). Catalysed by phospholipase D1/2: PLD1, PLD2; phospholipase D3/4: PLD3, 139321620.
* Phosphatidylinositol-3,4,5-trisphosphate <=> 1-Phosphatidyl-D-myo-inositol 4,5-bisphosphate. Phosphatidylinositol-3,4,5-trisphosphate + H2O <=> 1-Phosphatidyl-D-myo-inositol 4,5-bisphosphate + Orthophosphate (R04513, EC 3.1.3.67). Catalysed by phosphatidylinositol-3,4,5-trisphosphate 3-phosphatase and dual-specificity protein phosphatase PTEN: PTEN.
* Phosphatidylinositol-3,4,5-trisphosphate <=> 1-Phosphatidyl-D-myo-inositol 4,5-bisphosphate. ATP + 1-Phosphatidyl-D-myo-inositol 4,5-bisphosphate <=> ADP + Phosphatidylinositol-3,4,5-trisphosphate (R04545, EC 2.7.1.153). Catalysed by phosphatidylinositol-4,5-bisphosphate 3-kinase catalytic subunit alpha/beta/delta: PIK3CA (139317859), PIK3CB (139318594), 139324886, PIK3CD (139325942); phosphatidylinositol-4,5-bisphosphate 3-kinase catalytic subunit gamma: PIK3CG (139319785).
* N-Acetyl-D-galactosaminyl-(N-acetylneuraminyl)-D-galactosyl-D-glucosylceramide <=> GM3. N-Acetyl-D-galactosaminyl-(N-acetylneuraminyl)-D-galactosyl-D-glucosylceramide + H2O <=> GM3 + N-Acetyl-D-galactosamine (R04586, EC 3.2.1.52). Catalysed by hexosaminidase: HEXB, HEXA.
* GM3 <=> Lactosylceramide. Lactosylceramide + N-Acetylneuraminate <=> GM3 + H2O (R03491, EC 3.2.1.18). Catalysed by sialidase-1: NEU1; sialidase-2/3/4: 139317152, 139317154.
* 17alpha,21-Dihydroxy-5beta-pregnane-3,11,20-trione <=> Cortisone. 17alpha,21-Dihydroxy-5beta-pregnane-3,11,20-trione + NADP+ <=> Cortisone + NADPH + H+ (R02893, EC 1.3.1.3). Catalysed by 3-oxo-5-beta-steroid 4-dehydrogenase: AKR1D1.
* Dihydrocortisol <=> Cortisol. Dihydrocortisol + NADP+ <=> Cortisol + NADPH + H+ (R02841, EC 1.3.1.3). Catalysed by 3-oxo-5-beta-steroid 4-dehydrogenase: AKR1D1.
* 21-Deoxycortisol <=> 11beta-Hydroxyprogesterone. 21-Deoxycortisol + [Oxidized NADPH---hemoprotein reductase] + H2O <=> 11beta-Hydroxyprogesterone + [Reduced NADPH---hemoprotein reductase] + Oxygen (R04852, EC 1.14.14.19). Catalysed by steroid 17alpha-monooxygenase / 17alpha-hydroxyprogesterone deacetylase: 139317913, CYP17A1.
* 5-Hydroxyindoleacetaldehyde <=> 5-Hydroxyindoleacetate. 5-Hydroxyindoleacetaldehyde + NAD+ + H2O <=> 5-Hydroxyindoleacetate + H+ + NADH (R04903, EC 1.2.1.3). Catalysed by aldehyde dehydrogenase (NAD+): 139308456, ALDH2; aldehyde dehydrogenase family 9 member A1: 139314897; aldehyde dehydrogenase family 7 member A1: ALDH7A1.
* 5-Hydroxyindoleacetaldehyde <=> 5-Hydroxyindoleacetate. 5-Hydroxyindoleacetaldehyde + Oxygen + H2O <=> 5-Hydroxyindoleacetate + Hydrogen peroxide (R04904, EC 1.2.3.1). Catalysed by aldehyde oxidase: AOX1.
* 5-Hydroxykynurenamine <=> 4,6-Dihydroxyquinoline. 5-Hydroxykynurenamine + H2O + Oxygen <=> 4,6-Dihydroxyquinoline + Ammonia + Hydrogen peroxide + H2O (R04908, EC 1.4.3.4). Catalysed by monoamine oxidase: 139316631.
* Se-Methyl-L-selenocysteine <=> Methaneselenol. Se-Methyl-L-selenocysteine + H2O <=> Pyruvate + Ammonia + Methaneselenol (R09366, EC 4.4.1.1, 4.4.1.13). Catalysed by kynurenine---oxoglutarate transaminase / cysteine-S-conjugate beta-lyase / glutamine---phenylpyruvate transaminase: KYAT3, KYAT1; cystathionine gamma-lyase: CTH.
* L-Selenocystathionine <=> Selenohomocysteine. L-Selenocystathionine + H2O <=> Selenohomocysteine + Ammonia + Pyruvate (R04941, EC 4.4.1.13). Catalysed by kynurenine---oxoglutarate transaminase / cysteine-S-conjugate beta-lyase / glutamine---phenylpyruvate transaminase: KYAT3, KYAT1.
* Selenohomocysteine <=> L-Selenomethionine. Selenohomocysteine + 5-Methyltetrahydropteroyltri-L-glutamate <=> L-Selenomethionine + Tetrahydropteroyltri-L-glutamate (R09365, EC 2.1.1.13). Catalysed by 5-methyltetrahydrofolate--homocysteine methyltransferase: MTR.
* L-Selenomethionine <=> Methaneselenol. L-Selenomethionine + H2O <=> Methaneselenol + Ammonia + 2-Oxobutanoate (R04770, EC 4.4.1.1). Catalysed by cystathionine gamma-lyase: CTH.
* L-Selenomethionine <=> Selenomethionyl-tRNA(Met). ATP + L-Selenomethionine + tRNA(Met) <=> AMP + Diphosphate + Selenomethionyl-tRNA(Met) (R04773, EC 6.1.1.10). Catalysed by methionyl-tRNA synthetase: MARS1 (139312847), RAB33A (139322549).
* D-Urobilinogen <=> Bilirubin beta-diglucuronide. Bilirubin beta-diglucuronide + 2 H2O + 3 Reduced acceptor <=> D-Urobilinogen + 2 D-Glucuronate + 3 Acceptor (R04979, EC 3.2.1.31). Catalysed by beta-glucuronidase: GUSB.
* GA2 <=> Lactosylceramide. GA2 + H2O <=> Lactosylceramide + N-Acetyl-D-galactosamine (R03492, EC 3.2.1.52). Catalysed by hexosaminidase: HEXB, HEXA.
* trans-3-Chloroacrylic acid <=> trans-3-Chloroallyl aldehyde. trans-3-Chloroallyl aldehyde + H2O <=> trans-3-Chloroacrylic acid + 2 H+ (R05237, EC 1.2.1.3). Catalysed by aldehyde dehydrogenase (NAD+): 139308456, ALDH2.
